One subsystem of Path2Models BMID000000141513, a genome-scale metabolic model of Thermomonospora curvata (strain ATCC 19995 / DSM 43183 / JCM 3096 / NCIMB 10081): 10 reactions and 39 genes.
The model assigns no subsystems; reactions are grouped by the KEGG pathway of their KEGG reaction, so a group may be only a fragment of its pathway. Arrows are two-way because the pipeline did not curate directions.

- H2O + crotonoyl-CoA(4-) <=> (S)-3-hydroxybutanoyl-CoA(4-) in the intracellular. (S)-3-Hydroxybutanoyl-CoA hydro-lyase (EC 4.2.1.-, 4.2.1.116, 4.2.1.17, 4.2.1.55), encoded by Tcur_0577 or Tcur_2372 or Tcur_2497 or Tcur_3985 or Tcur_4614 or Tcur_4618 or MetaCyc_GHHD_339_MONOMER or MetaCyc_GHHD_588_MONOMER or MetaCyc_GHHD_784_MONOMER or MetaCyc_GHHD_1166_MONOMER or MetaCyc_GHHD_1248_MONOMER or MetaCyc_GHHD_2287_MONOMER or MetaCyc_GHHD_2419_MONOMER or MetaCyc_GHHD_2544_MONOMER or MetaCyc_GHHD_2634_MONOMER or MetaCyc_GHHD_2750_MONOMER or MetaCyc_GHHD_2753_MONOMER or MetaCyc_GHHD_2773_MONOMER or MetaCyc_GHHD_2861_MONOMER or MetaCyc_GHHD_3000_MONOMER or MetaCyc_GHHD_3512_MONOMER or MetaCyc_GHHD_3732_MONOMER or MetaCyc_GHHD_4050_MONOMER or MetaCyc_GHHD_4686_MONOMER or MetaCyc_GHHD_4690_MONOMER or MetaCyc_GHHD_4805_MONOMER. KEGG R03026.
- H2O + 4-nitrophenyl phosphate <=> H(+) + 4-nitrophenolate + phosphate in the intracellular. 4-Nitrophenyl phosphate phosphohydrolase (EC 3.1.3.1, 3.1.3.2, 3.1.3.41), encoded by Tcur_1769 or Tcur_2888 or Tcur_4231. KEGG R03024.
- H2O + paraoxon <=> 2 H(+) + diethylphosphate + 4-nitrophenolate in the intracellular. R05548 (EC 3.1.8.1), encoded by MetaCyc_GHHD_1827_MONOMER or MetaCyc_GHHD_1903_MONOMER. KEGG R05548.
- H2O + diethylthiophosphate <=> H(+) + diethylphosphate + hydrogen sulfide in the intracellular. R05486, no gene assigned. KEGG R05486.
- H2O + parathion <=> 2 H(+) + diethylthiophosphate + 4-nitrophenolate in the intracellular. R05421 (EC 3.1.8.1), encoded by MetaCyc_GHHD_1827_MONOMER or MetaCyc_GHHD_1903_MONOMER. KEGG R05421.
- 3 H(+) + NADH(2-) + anthranilate + dioxygen <=> CO(2) + NH4(+) + catechol + NAD(+) in the intracellular. Anthranilate,NADH:oxygen oxidoreductase (1,2-hydroxylating, deaminating, decarboxylating) (EC 1.14.12.1), encoded by Tcur_2226. KEGG R00823.
- 3 H(+) + anthranilate + dioxygen + NADPH <=> CO(2) + NH4(+) + catechol + NADP(+) in the intracellular. Anthranilate,NADPH:oxygen oxidoreductase (1,2-hydroxylating, deaminating, decarboxylating) (EC 1.14.12.1), encoded by Tcur_2226. KEGG R00825.
- H(+) + phenol + dioxygen + NADPH <=> catechol + H2O + NADP(+) in the intracellular. phenol,NADPH:oxogen oxidoreductase (2-hydroxylating) (EC 1.14.13.7), encoded by MetaCyc_GHHD_535_MONOMER or MetaCyc_GHHD_536_MONOMER or MetaCyc_GHHD_533_MONOMER. KEGG R00815.
- H2O + benzamide <=> NH4(+) + benzoate in the intracellular. Acylamide aminohydrolase (EC 3.5.1.13, 3.5.1.4, 3.5.5.1), encoded by Tcur_1346 or Tcur_1781 or Tcur_3358. KEGG R05590.
- H2O + Benzoyl phosphate <=> 2 H(+) + benzoate + phosphate in the intracellular. Benzoyl phosphate phosphohydrolase (EC 3.6.1.7), encoded by Tcur_3431. KEGG R01421.

Genes: Tcur_0577, Tcur_2372, Tcur_2497, Tcur_3985, Tcur_4614, Tcur_4618, MetaCyc_GHHD_339_MONOMER, MetaCyc_GHHD_588_MONOMER, MetaCyc_GHHD_784_MONOMER, MetaCyc_GHHD_1166_MONOMER, MetaCyc_GHHD_1248_MONOMER, MetaCyc_GHHD_2287_MONOMER, MetaCyc_GHHD_2419_MONOMER, MetaCyc_GHHD_2544_MONOMER, MetaCyc_GHHD_2634_MONOMER, MetaCyc_GHHD_2750_MONOMER, MetaCyc_GHHD_2753_MONOMER, MetaCyc_GHHD_2773_MONOMER, MetaCyc_GHHD_2861_MONOMER, MetaCyc_GHHD_3000_MONOMER, MetaCyc_GHHD_3512_MONOMER, MetaCyc_GHHD_3732_MONOMER, MetaCyc_GHHD_4050_MONOMER, MetaCyc_GHHD_4686_MONOMER, MetaCyc_GHHD_4690_MONOMER, MetaCyc_GHHD_4805_MONOMER, Tcur_1769, Tcur_2888, Tcur_4231, Tcur_2226, Tcur_3431, Tcur_1346, Tcur_1781, Tcur_3358, MetaCyc_GHHD_1827_MONOMER, MetaCyc_GHHD_1903_MONOMER, MetaCyc_GHHD_535_MONOMER, MetaCyc_GHHD_536_MONOMER, MetaCyc_GHHD_533_MONOMER

Subsystem: Aminobenzoate degradation